A KEGG organism pathway
Organism: Hymenobacter sp. DG25B (Prokaryotes > Bacteria > Bacteroidota > Hymenobacter)
Derived from the reference map by orthology, which does not show that the pathway is active here.

Reaction sequence 1:
1) L-Ornithine <=> L-Glutamate 5-semialdehyde. L-Ornithine + 2-Oxoglutarate <=> L-Glutamate 5-semialdehyde + L-Glutamate (R00667, EC 2.6.1.13). Catalysed by ornithine--oxo-acid transaminase: rocD (PK28_00675).
2) L-Glutamate 5-semialdehyde <=> (S)-1-Pyrroline-5-carboxylate. L-Glutamate 5-semialdehyde <=> (S)-1-Pyrroline-5-carboxylate + H2O (R03314). Non-enzymatic.
3) (S)-1-Pyrroline-5-carboxylate <=> L-Proline. L-Proline + NAD+ <=> (S)-1-Pyrroline-5-carboxylate + NADH + H+ (R01248, EC 1.5.1.2). Catalysed by pyrroline-5-carboxylate reductase: PK28_09380. Alternatively: L-Proline + NADP+ <=> (S)-1-Pyrroline-5-carboxylate + NADPH + H+ (R01251, EC 1.5.1.2). Catalysed by pyrroline-5-carboxylate reductase: PK28_09380.
4) L-Proline => (S)-1-Pyrroline-5-carboxylate. L-Proline + Quinone <=> (S)-1-Pyrroline-5-carboxylate + Hydroquinone (R01253, EC 1.5.5.2). Catalysed by proline dehydrogenase: PK28_06055.

Reaction sequence 2 (genes listed for only part of it):
1) L-Arginine => Agmatine. L-Arginine <=> Agmatine + CO2 (R00566, EC 4.1.1.19). Catalysed by arginine decarboxylase: PK28_13130.
2) Agmatine => Putrescine. Agmatine + H2O <=> Putrescine + Urea (R01157, EC 3.5.3.11). Catalysed by agmatinase: PK28_08780.
3) New starting compound: S-Adenosyl-L-methionine => S-Adenosylmethioninamine. Reaction R00178. No gene is listed for this step.
4) S-Adenosylmethioninamine + Putrescine => Spermidine. S-Adenosylmethioninamine + Putrescine <=> 5'-Methylthioadenosine + Spermidine (R01920, EC 2.5.1.16). Catalysed by spermidine synthase: PK28_15920.

Further reactions:
* L-Glutamate 5-semialdehyde => L-Glutamate. L-Glutamate 5-semialdehyde + NADP+ + H2O <=> L-Glutamate + NADPH + H+ (R13148, EC 1.2.1.88). Catalysed by 1-pyrroline-5-carboxylate dehydrogenase: PK28_04630.
* L-Arginine => L-Ornithine. L-Arginine + H2O <=> L-Ornithine + Urea (R00551, EC 3.5.3.1). Catalysed by arginase: PK28_13125.
* 4-Guanidinobutanamide => 4-Guanidinobutanoate. 4-Guanidinobutanamide + H2O <=> 4-Guanidinobutanoate + Ammonia (R03180, EC 3.5.1.4). Catalysed by amidase: PK28_12785.
* 4-Guanidinobutanoate <=> 4-Aminobutanoate. 4-Guanidinobutanoate + H2O <=> 4-Aminobutanoate + Urea (R01990, EC 3.5.3.7). Catalysed by guanidinobutyrase: PK28_12445.
* Putrescine => N-Acetylputrescine. Acetyl-CoA + Putrescine <=> CoA + N-Acetylputrescine (R01154, EC 2.3.1.57). Catalysed by diamine N-acetyltransferase: PK28_15395.
* Creatinine => N-Methylhydantoin. Creatinine + H2O <=> N-Methylhydantoin + Ammonia (R02922, EC 3.5.4.21). Catalysed by cytosine/creatinine deaminase: PK28_11055.
* L-Glutamate 5-semialdehyde => L-Glutamate. L-Glutamate 5-semialdehyde + NAD+ + H2O <=> L-Glutamate + NADH + H+ (R00245, EC 1.2.1.88). Catalysed by 1-pyrroline-5-carboxylate dehydrogenase: PK28_04630.
* (S)-1-Pyrroline-5-carboxylate => L-Glutamate. (S)-1-Pyrroline-5-carboxylate + NAD+ + 2 H2O <=> L-Glutamate + NADH + H+ (R00707, EC 1.2.1.88). Catalysed by 1-pyrroline-5-carboxylate dehydrogenase: PK28_04630.
* L-1-Pyrroline-3-hydroxy-5-carboxylate => Hydroxyproline. Hydroxyproline + NAD+ <=> L-1-Pyrroline-3-hydroxy-5-carboxylate + NADH + H+ (R03291, EC 1.5.1.2). Catalysed by pyrroline-5-carboxylate reductase: PK28_09380.
* L-1-Pyrroline-3-hydroxy-5-carboxylate => Hydroxyproline. Hydroxyproline + NADP+ <=> L-1-Pyrroline-3-hydroxy-5-carboxylate + NADPH + H+ (R03293, EC 1.5.1.2). Catalysed by pyrroline-5-carboxylate reductase: PK28_09380.
* L-4-Hydroxyglutamate semialdehyde => L-erythro-4-Hydroxyglutamate. L-erythro-4-Hydroxyglutamate + NADH + H+ <=> L-4-Hydroxyglutamate semialdehyde + NAD+ + H2O (R05051, EC 1.2.1.88). Catalysed by 1-pyrroline-5-carboxylate dehydrogenase: PK28_04630.
* L-erythro-4-Hydroxyglutamate => (4R)-4-Hydroxy-2-oxoglutarate. L-erythro-4-Hydroxyglutamate + 2-Oxoglutarate <=> (4R)-4-Hydroxy-2-oxoglutarate + L-Glutamate (R05052, EC 2.6.1.1). Catalysed by aspartate aminotransferase: PK28_04885, PK28_06475, PK28_09250, PK28_12245.
* L-1-Pyrroline-3-hydroxy-5-carboxylate => L-erythro-4-Hydroxyglutamate. L-1-Pyrroline-3-hydroxy-5-carboxylate + NAD+ + 2 H2O <=> L-erythro-4-Hydroxyglutamate + NADH + H+ (R04444, EC 1.2.1.88). Catalysed by 1-pyrroline-5-carboxylate dehydrogenase: PK28_04630.
* L-1-Pyrroline-3-hydroxy-5-carboxylate => L-erythro-4-Hydroxyglutamate. L-1-Pyrroline-3-hydroxy-5-carboxylate + NADP+ + 2 H2O <=> L-erythro-4-Hydroxyglutamate + NADPH + H+ (R04445, EC 1.2.1.88). Catalysed by 1-pyrroline-5-carboxylate dehydrogenase: PK28_04630.
* Peptide => L-Proline. Peptide + H2O <=> L-Proline + Peptide (R00135, EC 3.4.11.5). Catalysed by proline iminopeptidase: PK28_12475, PK28_12900.

Name of this pathway: Arginine and proline metabolism - Hymenobacter sp. DG25B
KEGG pathway hyd00330
Class: Metabolism > Amino acid metabolism

Modules complete in this genome:
* Proline degradation, proline => glutamate (M00970)
* Proline metabolism (M00972)
